1948480.0 (lanl/friendlyNets): Transport
Organism: Dehalococcoidia bacterium UBA2158
78 reactions and 95 genes.
The model file names no subsystems; reactions are grouped by the subsystem or pathway that their identifiers have in BiGG, VMH, KEGG or MetaCyc, so a group may be only a fragment of its pathway.

1. hydrogenase (ubiquinone-8: 2 protons) (periplasm), EC 1.18.99.1
   H2 [cytosol] + Ubiquinone-8 [cytosol] + 2 H+ [cytosol] → 2 H+ [extracellular space] + Ubiquinol-8 [cytosol]
   Genes: MCZ7579148.1

2. Lead (Pb+2) ABC transporter
   Pb [cytosol] + H2O [cytosol] + ATP [cytosol] → Pb [extracellular space] + ADP [cytosol] + Phosphate [cytosol] + H+ [cytosol]
   Genes: MCZ7577582.1 or MCZ7577873.1 or MCZ7575686.1

3. oligopeptide-transporting ATPase, EC 3.6.3.23, 3.A.1.5.-
   L-alanylglycine [extracellular space] + H2O [cytosol] + ATP [cytosol] → L-alanylglycine [cytosol] + ADP [cytosol] + Phosphate [cytosol] + H+ [cytosol]
   Genes: MCZ7575941.1 or MCZ7576553.1 or MCZ7577005.1 or MCZ7577341.1 or MCZ7578664.1 or MCZ7576438.1 or MCZ7575805.1 or MCZ7577720.1

4. Dipeptide transport via ABC system (ala-thr), EC 3.A.1.5.-
   ala-L-Thr-L [extracellular space] + H2O [cytosol] + ATP [cytosol] → ala-L-Thr-L [cytosol] + ADP [cytosol] + Phosphate [cytosol] + H+ [cytosol]
   Genes: MCZ7575941.1 or MCZ7576553.1 or MCZ7577005.1 or MCZ7577341.1 or MCZ7578664.1 or MCZ7576438.1 or MCZ7575805.1 or MCZ7577720.1

5. Dipeptide transport via ABC system (ala-glu), EC 3.A.1.5.-
   ala-L-glu-L [extracellular space] + H2O [cytosol] + ATP [cytosol] → ala-L-glu-L [cytosol] + ADP [cytosol] + Phosphate [cytosol] + H+ [cytosol]
   Genes: MCZ7575941.1 or MCZ7576553.1 or MCZ7577005.1 or MCZ7577341.1 or MCZ7578664.1 or MCZ7576438.1 or MCZ7575805.1 or MCZ7577720.1

6. Cadmium-translocating P-type ATPase, EC 3.6.3.3, 3.6.3.46, 3.A.3.-.-
   Cd2+ [cytosol] + H2O [cytosol] + ATP [cytosol] → Cd2+ [extracellular space] + ADP [cytosol] + Phosphate [cytosol] + H+ [cytosol]
   Genes: MCZ7577582.1 or MCZ7577873.1 or MCZ7575686.1

7. cadminum transport out via antiport
   H+ [extracellular space] + K+ [extracellular space] + Cd2+ [cytosol] ⇌ H+ [cytosol] + K+ [cytosol] + Cd2+ [extracellular space]
   Genes: MCZ7576612.1

8. oligopeptide-transporting ATPase, EC 3.6.3.23, 3.A.1.5.-
   Cys-Gly [extracellular space] + H2O [cytosol] + ATP [cytosol] → Cys-Gly [cytosol] + ADP [cytosol] + Phosphate [cytosol] + H+ [cytosol]
   Genes: MCZ7577597.1 or MCZ7577435.1 or MCZ7576552.1 or MCZ7575804.1 or MCZ7575941.1 or MCZ7576553.1 or MCZ7577005.1 or MCZ7577341.1 or MCZ7578664.1 or MCZ7576438.1 or MCZ7575805.1 or MCZ7577720.1 or MCZ7576551.1 or MCZ7576380.1 or MCZ7577436.1 or MCZ7577008.1 or MCZ7577343.1 or MCZ7576546.1 or MCZ7577319.1 or MCZ7577345.1 or MCZ7576439.1 or MCZ7577306.1 or MCZ7575803.1 or MCZ7575522.1

9. nickel transport via ABC system, EC 3.6.3.24, 7.2.2.i
   Ni2+ [extracellular space] + H2O [cytosol] + ATP [cytosol] → Ni2+ [cytosol] + ADP [cytosol] + Phosphate [cytosol] + H+ [cytosol]
   Genes: MCZ7575523.1 or MCZ7577007.1 or MCZ7576408.1 or MCZ7577305.1 or MCZ7576440.1 or MCZ7577043.1 or MCZ7576407.1

10. oligopeptide-transporting ATPase, EC 3.6.3.23, 3.A.1.5.-
   Gly-Met [extracellular space] + H2O [cytosol] + ATP [cytosol] → Gly-Met [cytosol] + ADP [cytosol] + Phosphate [cytosol] + H+ [cytosol]
   Genes: MCZ7575941.1 or MCZ7576553.1 or MCZ7577005.1 or MCZ7577341.1 or MCZ7578664.1 or MCZ7576438.1 or MCZ7575805.1 or MCZ7577720.1

11. phosphate-transporting ATPase, EC 3.6.3.27, 3.A.1.7.-, 7.3.2.1
   Phosphate [extracellular space] + H2O [cytosol] + ATP [cytosol] → ADP [cytosol] + 2 Phosphate [cytosol] + H+ [cytosol]
   Genes: MCZ7576886.1 or MCZ7576885.1 or MCZ7576882.1 or MCZ7576884.1 or MCZ7576883.1

12. cytochrome oxidase bo3 (ubiquinol-8: 2.5 protons)
   0.5 O2 [cytosol] + 2.5 H+ [cytosol] + Ubiquinol-8 [cytosol] → H2O [cytosol] + 2.5 H+ [extracellular space] + Ubiquinone-8 [cytosol]
   Genes: MCZ7578143.1 or (MCZ7579147.1 and MCZ7579148.1) or MCZ7578471.1

13. oligopeptide-transporting ATPase, EC 3.6.3.23, 3.A.1.5.-
   ala-L-asp-L [extracellular space] + H2O [cytosol] + ATP [cytosol] → ala-L-asp-L [cytosol] + ADP [cytosol] + Phosphate [cytosol] + H+ [cytosol]
   Genes: MCZ7575941.1 or MCZ7576553.1 or MCZ7577005.1 or MCZ7577341.1 or MCZ7578664.1 or MCZ7576438.1 or MCZ7575805.1 or MCZ7577720.1

14. Gly-Phe ABC transporters, EC 3.A.1.5.-
   Gly-Phe [extracellular space] + H2O [cytosol] + ATP [cytosol] → ADP [cytosol] + Phosphate [cytosol] + H+ [cytosol] + Gly-Phe [cytosol]
   Genes: MCZ7575941.1 or MCZ7576553.1 or MCZ7577005.1 or MCZ7577341.1 or MCZ7578664.1 or MCZ7576438.1 or MCZ7575805.1 or MCZ7577720.1

15. Gly-Cys ABC transporters, EC 3.A.1.5.-
   Gly-Cys [extracellular space] + H2O [cytosol] + ATP [cytosol] → ADP [cytosol] + Phosphate [cytosol] + H+ [cytosol] + Gly-Cys [cytosol]
   Genes: MCZ7578443.1 or MCZ7578444.1 or MCZ7575941.1 or MCZ7576553.1 or MCZ7577005.1 or MCZ7577341.1 or MCZ7578664.1 or MCZ7576438.1 or MCZ7575805.1 or MCZ7577720.1

16. NADH dehydrogenase (ubiquinone-8 & 3.5 protons), EC 1.6.5.3
   NADH [cytosol] + 4.5 H+ [cytosol] + Ubiquinone-8 [cytosol] ⇌ NAD [cytosol] + 3.5 H+ [extracellular space] + Ubiquinol-8 [cytosol]
   Genes: (MCZ7576140.1 or MCZ7577814.1) and (MCZ7577821.1 or MCZ7576134.1) and (MCZ7576141.1 or MCZ7577812.1) and (MCZ7576139.1 or MCZ7577816.1) and MCZ7577815.1 and MCZ7576130.1 and MCZ7577813.1 and MCZ7576138.1 and (MCZ7577818.1 or MCZ7576137.1) and (MCZ7576133.1 or MCZ7577822.1) and MCZ7576260.1 and (MCZ7576135.1 or MCZ7577819.1)

17. oligopeptide-transporting ATPase, EC 3.6.3.23, 3.A.1.5.-
   Gly-Gln [extracellular space] + H2O [cytosol] + ATP [cytosol] → ADP [cytosol] + Phosphate [cytosol] + H+ [cytosol] + Gly-Gln [cytosol]
   Genes: MCZ7575941.1 or MCZ7576553.1 or MCZ7577005.1 or MCZ7577341.1 or MCZ7578664.1 or MCZ7576438.1 or MCZ7575805.1 or MCZ7577720.1

18. Gly-Try ABC transporters, EC 3.A.1.5.-
   Gly-Tyr [extracellular space] + H2O [cytosol] + ATP [cytosol] → ADP [cytosol] + Phosphate [cytosol] + H+ [cytosol] + Gly-Tyr [cytosol]
   Genes: MCZ7575941.1 or MCZ7576553.1 or MCZ7577005.1 or MCZ7577341.1 or MCZ7578664.1 or MCZ7576438.1 or MCZ7575805.1 or MCZ7577720.1

19. Proton sodium antiport
   Na+ [extracellular space] + H+ [cytosol] ⇌ Na+ [cytosol] + H+ [extracellular space]
   Genes: MCZ7577675.1

20. Nitrate reductase (Menaquinol-8) (periplasm)
   Nitrate [cytosol] + 2 H+ [cytosol] + Menaquinol 8 [cytosol] ⇌ H2O [cytosol] + 2 H+ [extracellular space] + Nitrite [cytosol] + Menaquinone 8 [cytosol]
   Genes: MCZ7575932.1 or ((MCZ7575807.1 or MCZ7578306.1 or MCZ7578739.1) and (MCZ7578743.1 or MCZ7576162.1 or MCZ7578303.1 or MCZ7579090.1 or MCZ7578742.1 or MCZ7578304.1 or MCZ7575521.1))

21. Nitrate reductase cytochrome-c type (2 protons translocated)
   Cytochrome-C-red [cytosol] + 3 H+ [extracellular space] + Nitrate [cytosol] ⇌ Cytochrome-C-ox [cytosol] + H2O [cytosol] + Nitrite [cytosol]
   Genes: MCZ7575932.1 or MCZ7578743.1 or MCZ7576162.1 or MCZ7578303.1 or MCZ7579090.1 or MCZ7578742.1 or MCZ7578304.1 or MCZ7575521.1 or MCZ7575807.1 or MCZ7578306.1 or MCZ7578739.1

22. cobalt (Co+2) transport via diffusion (extracellular to periplasm)
   Co2+ [cytosol] ⇌ Co2+ [extracellular space]
   Genes: MCZ7577655.1

23. Nitrate reductase (Ubiquinol-8) (periplasm), EC 1.7.99.4
   2 H+ [cytosol] + Nitrate [cytosol] + Ubiquinol-8 [cytosol] → H2O [cytosol] + 2 H+ [extracellular space] + Nitrite [cytosol] + Ubiquinone-8 [cytosol]
   Genes: MCZ7575932.1 or ((MCZ7575807.1 or MCZ7578306.1 or MCZ7578739.1) and (MCZ7578743.1 or MCZ7576162.1 or MCZ7578303.1 or MCZ7579090.1 or MCZ7578742.1 or MCZ7578304.1 or MCZ7575521.1))

24. chloride (Cl-1) transport via diffusion (extracellular to periplasm)
   Cl- [cytosol] ⇌ Cl- [extracellular space]
   Genes: MCZ7578188.1 or MCZ7578188.1

25. Mercury (Hg+2) ABC transporter (periplasm)
   Hg2+ [cytosol] + H2O [cytosol] + ATP [cytosol] → Hg2+ [extracellular space] + ADP [cytosol] + Phosphate [cytosol] + H+ [cytosol]
   Genes: MCZ7577582.1 or MCZ7577873.1 or MCZ7575686.1

26. oligopeptide-transporting ATPase, EC 3.6.3.23, 3.A.1.5.-
   Ala-Leu [extracellular space] + H2O [cytosol] + ATP [cytosol] → ADP [cytosol] + Phosphate [cytosol] + H+ [cytosol] + Ala-Leu [cytosol]
   Genes: MCZ7575941.1 or MCZ7576553.1 or MCZ7577005.1 or MCZ7577341.1 or MCZ7578664.1 or MCZ7576438.1 or MCZ7575805.1 or MCZ7577720.1

27. oligopeptide-transporting ATPase, EC 3.6.3.23
   gly-asp-L [extracellular space] + H2O [cytosol] + ATP [cytosol] → ADP [cytosol] + Phosphate [cytosol] + H+ [cytosol] + gly-asp-L [cytosol]
   Genes: MCZ7575941.1 or MCZ7576553.1 or MCZ7577005.1 or MCZ7577341.1 or MCZ7578664.1 or MCZ7576438.1 or MCZ7575805.1 or MCZ7577720.1

28. phosphate transport in/out via three Na+ symporter, EC 2.A.58.-.-
   Phosphate [extracellular space] + 3 Na+ [extracellular space] ⇌ Phosphate [cytosol] + 3 Na+ [cytosol]
   Genes: MCZ7578871.1

29. cytochrome oxidase bd (menaquinol-8: 2 protons) (periplasm)
   0.5 O2 [cytosol] + 2 H+ [cytosol] + Menaquinol 8 [cytosol] → H2O [cytosol] + 2 H+ [extracellular space] + Menaquinone 8 [cytosol]
   Genes: MCZ7579148.1 or MCZ7578143.1 or MCZ7578471.1 or MCZ7579147.1

30. Dipeptide transport via ABC system (gly-pro-L), EC 3.A.1.5.-
   gly-pro-L [extracellular space] + H2O [cytosol] + ATP [cytosol] → ADP [cytosol] + Phosphate [cytosol] + H+ [cytosol] + gly-pro-L [cytosol]
   Genes: MCZ7575941.1 or MCZ7576553.1 or MCZ7577005.1 or MCZ7577341.1 or MCZ7578664.1 or MCZ7576438.1 or MCZ7575805.1 or MCZ7577720.1

31. cytochrome-c oxidase (H+/e- = 2), EC 1.9.3.1
   0.5 O2 [cytosol] + 6 H+ [cytosol] + 2 Cytochrome c2+ [cytosol] → H2O [cytosol] + 4 H+ [extracellular space] + 2 Cytochrome c3+ [cytosol]
   Genes: (MCZ7577302.1 or MCZ7578381.1) and (MCZ7577303.1 or MCZ7578380.1) and MCZ7577300.1

32. Gly-Leu ABC transporters, EC 3.A.1.5.-
   Gly-Leu [extracellular space] + H2O [cytosol] + ATP [cytosol] → ADP [cytosol] + Phosphate [cytosol] + H+ [cytosol] + Gly-Leu [cytosol]
   Genes: MCZ7575941.1 or MCZ7576553.1 or MCZ7577005.1 or MCZ7577341.1 or MCZ7578664.1 or MCZ7576438.1 or MCZ7575805.1 or MCZ7577720.1

33. nonpolar-amino-acid-transporting ATPase, EC 3.6.3.22
   L-Isoleucine [extracellular space] + H2O [cytosol] + ATP [cytosol] → ADP [cytosol] + Phosphate [cytosol] + H+ [cytosol] + L-Isoleucine [cytosol]
   Genes: MCZ7576193.1 or MCZ7576196.1 or MCZ7576194.1 or MCZ7576195.1

34. potassium transport out via proton antiport, EC 2.A.37.-.-
   H+ [extracellular space] + K+ [cytosol] ⇌ H+ [cytosol] + K+ [extracellular space]
   Genes: MCZ7579024.1 or MCZ7578541.1

35. ABC-type manganese permease complex, EC 3.6.3.35, 3.A.1.15.-, 7.2.2.c
   Mn2+ [extracellular space] + H2O [cytosol] + ATP [cytosol] → Mn2+ [cytosol] + ADP [cytosol] + Phosphate [cytosol] + H+ [cytosol]
   Genes: MCZ7579065.1

36. Dipeptide transport via ABC system (gly-glu)
   gly-glu-L [extracellular space] + H2O [cytosol] + ATP [cytosol] → ADP [cytosol] + Phosphate [cytosol] + H+ [cytosol] + gly-glu-L [cytosol]
   Genes: MCZ7575941.1 or MCZ7576553.1 or MCZ7577005.1 or MCZ7577341.1 or MCZ7578664.1 or MCZ7576438.1 or MCZ7575805.1 or MCZ7577720.1

37. oligopeptide-transporting ATPase, EC 3.6.3.23, 3.A.1.5.-
   Ala-Gln [extracellular space] + H2O [cytosol] + ATP [cytosol] → ADP [cytosol] + Phosphate [cytosol] + H+ [cytosol] + Ala-Gln [cytosol]
   Genes: MCZ7575941.1 or MCZ7576553.1 or MCZ7577005.1 or MCZ7577341.1 or MCZ7578664.1 or MCZ7576438.1 or MCZ7575805.1 or MCZ7577720.1

38. Dipeptide transport via ABC system (met-ala), EC 3.A.1.5.-
   met-L-ala-L [extracellular space] + H2O [cytosol] + ATP [cytosol] → ADP [cytosol] + Phosphate [cytosol] + H+ [cytosol] + met-L-ala-L [cytosol]
   Genes: MCZ7575941.1 or MCZ7576553.1 or MCZ7577005.1 or MCZ7577341.1 or MCZ7578664.1 or MCZ7576438.1 or MCZ7575805.1 or MCZ7577720.1

39. nonpolar-amino-acid-transporting ATPase, EC 3.6.3.22
   L-Valine [extracellular space] + H2O [cytosol] + ATP [cytosol] → ADP [cytosol] + Phosphate [cytosol] + H+ [cytosol] + L-Valine [cytosol]
   Genes: MCZ7576193.1 or MCZ7576196.1 or MCZ7576194.1 or MCZ7576195.1

40. Dipeptide transport via ABC system (gly-asn), EC 3.A.1.5.-
   gly-asn-L [extracellular space] + H2O [cytosol] + ATP [cytosol] → gly-asn-L [cytosol] + ADP [cytosol] + Phosphate [cytosol] + H+ [cytosol]
   Genes: MCZ7575941.1 or MCZ7576553.1 or MCZ7577005.1 or MCZ7577341.1 or MCZ7578664.1 or MCZ7576438.1 or MCZ7575805.1 or MCZ7577720.1

41. oligopeptide-transporting ATPase, EC 3.6.3.23, 3.A.1.5.-
   Ala-His [extracellular space] + H2O [cytosol] + ATP [cytosol] → ADP [cytosol] + Phosphate [cytosol] + H+ [cytosol] + Ala-His [cytosol]
   Genes: MCZ7575941.1 or MCZ7576553.1 or MCZ7577005.1 or MCZ7577341.1 or MCZ7578664.1 or MCZ7576438.1 or MCZ7575805.1 or MCZ7577720.1

42. thiamine transport via ABC system, EC 7.6.2.p
   Thiamin [extracellular space] + H2O [cytosol] + ATP [cytosol] → ADP [cytosol] + Phosphate [cytosol] + H+ [cytosol] + Thiamin [cytosol]
   Genes: MCZ7578702.1 and MCZ7578701.1

43. D-alanyl-D-alanine (DalaDala) transport via ABC system (periplasm), EC 3.6.3.23
   Ala-Ala [extracellular space] + H2O [cytosol] + ATP [cytosol] → ADP [cytosol] + Phosphate [cytosol] + H+ [cytosol] + Ala-Ala [cytosol]
   Genes: MCZ7577597.1 or MCZ7577435.1 or MCZ7576552.1 or MCZ7575804.1 or MCZ7576551.1 or MCZ7576380.1 or MCZ7577436.1 or MCZ7577008.1 or MCZ7577343.1 or MCZ7576546.1 or MCZ7577319.1 or MCZ7577345.1 or MCZ7576439.1 or MCZ7577306.1 or MCZ7575803.1 or MCZ7575522.1

44. H2Ot5
   H2O [cytosol] → H2O [extracellular space]

45. ATP phosphohydrolase (ferric-ion-transporting), EC 3.6.3.30, 7.2.2.e
   fe3 [extracellular space] + H2O [cytosol] + ATP [cytosol] → fe3 [cytosol] + ADP [cytosol] + Phosphate [cytosol] + H+ [cytosol]

46. O2 transport via diffusion
   O2 [extracellular space] ⇌ O2 [cytosol]

47. CO2 transporter via diffusion
   CO2 [extracellular space] ⇌ CO2 [cytosol]

48. ADNt2r
   H+ [extracellular space] + Adenosine [extracellular space] → H+ [cytosol] + Adenosine [cytosol]

49. AMP transport in/out via proton symport
   AMP [extracellular space] + H+ [extracellular space] → AMP [cytosol] + H+ [cytosol]

50. INSt2r
   H+ [extracellular space] + Inosine [extracellular space] → Inosine [cytosol] + H+ [cytosol]

51. calcium transport in/out via proton antiporter, EC 2.A.19.-.-
   Ca2+ [extracellular space] + H+ [cytosol] → Ca2+ [cytosol] + H+ [extracellular space]

52. Transport of thymidine, extracellular
   H+ [extracellular space] + Thymidine [extracellular space] → Thymidine [cytosol] + H+ [cytosol]

53. Transport of 7,8-diaminononanoate, extracellular
   7-8-Diaminononanoate [cytosol] + H+ [cytosol] → H+ [extracellular space] + 7-8-Diaminononanoate [extracellular space]

54. S-adenosylmethionine permease SAM3
   S-Adenosyl-L-methionine [extracellular space] + H+ [extracellular space] → S-Adenosyl-L-methionine [cytosol] + H+ [cytosol]

55. Transport of deoxyadenosine, extracellular
   H+ [extracellular space] + Deoxyadenosine [extracellular space] → Deoxyadenosine [cytosol] + H+ [cytosol]

56. Dephospho-CoA transporter
   2 H+ [extracellular space] + Dephospho-CoA [extracellular space] → 2 H+ [cytosol] + Dephospho-CoA [cytosol]

57. riboflavin transport in via proton symport
   H+ [extracellular space] + Riboflavin [extracellular space] → H+ [cytosol] + Riboflavin [cytosol]

58. Heme transport via ABC system
   H2O [cytosol] + ATP [cytosol] + Heme [extracellular space] → ADP [cytosol] + Phosphate [cytosol] + Heme [cytosol] + H+ [cytosol]

59. L-lysine transport in via proton symport (periplasm)
   L-Lysine [extracellular space] + H+ [extracellular space] → L-Lysine [cytosol] + H+ [cytosol]

60. Tetradecanoate transport via proton symport
   H+ [extracellular space] + Myristic acid [extracellular space] → H+ [cytosol] + Myristic acid [cytosol]

61. Transport of 8-amino-7-oxononanoate, extracellular
   H+ [extracellular space] + 8-Amino-7-oxononanoate [extracellular space] → H+ [cytosol] + 8-Amino-7-oxononanoate [cytosol]

62. folate transport via proton simport
   H+ [extracellular space] + Folate [extracellular space] → H+ [cytosol] + Folate [cytosol]

63. 1,2 diacylglycerol transport via flipping (periplasm to cytoplasm, n-C18:0)
   1,2-Diacyl-sn-glycerol dioctadecanoyl [extracellular space] → 1,2-Diacyl-sn-glycerol dioctadecanoyl [cytosol]

64. Reduced glutathione via ABC system (periplasm), EC 7.4.2.i
   H2O [cytosol] + ATP [cytosol] + GSH [extracellular space] → ADP [cytosol] + Phosphate [cytosol] + GSH [cytosol] + H+ [cytosol]

65. 2-Aminoethylphosphonate transport via ABC system
   H2O [cytosol] + ATP [cytosol] + Ciliatine [extracellular space] → Ciliatine [cytosol] + ADP [cytosol] + Phosphate [cytosol] + H+ [cytosol]

66. TRANS-RXNBWI-115525
   H+ [cytosol] + fe3 [extracellular space] → H+ [extracellular space] + fe3 [cytosol]

67. Transport of Fe2+
   H+ [extracellular space] + Fe2+ [extracellular space] → H+ [cytosol] + Fe2+ [cytosol]

68. succinate transport via proton symport (2 H)
   Succinate [extracellular space] + 2 H+ [extracellular space] → Succinate [cytosol] + 2 H+ [cytosol]

69. Copper transport via ABC system
   Cu2+ [extracellular space] + H2O [cytosol] + ATP [cytosol] → Cu2+ [cytosol] + ADP [cytosol] + Phosphate [cytosol] + H+ [cytosol]
   Genes: MCZ7577582.1 or MCZ7577873.1 or MCZ7575686.1

70. Copper-transporting ATPase, EC 3.6.3.-, 3.6.3.4, 3.A.3.-.-
   H2O [cytosol] + ATP [cytosol] + Cu2+ [cytosol] → ADP [cytosol] + Phosphate [cytosol] + Cu2+ [extracellular space] + H+ [cytosol]
   Genes: MCZ7577582.1 or MCZ7577873.1 or MCZ7575686.1

71. nonpolar-amino-acid-transporting ATPase, EC 3.6.3.22
   L-Leucine [extracellular space] + H2O [cytosol] + ATP [cytosol] → L-Leucine [cytosol] + ADP [cytosol] + Phosphate [cytosol] + H+ [cytosol]
   Genes: MCZ7576193.1 or MCZ7576196.1 or MCZ7576194.1 or MCZ7576195.1

72. L-leucine transport in via proton antiport (vacuolar)
   H+ [extracellular space] + L-Leucine [cytosol] → H+ [cytosol] + L-Leucine [extracellular space]

73. zinc transport via ABC system, EC 3.A.1.15.-, 7.2.2.s
   Zn2+ [extracellular space] + H2O [cytosol] + ATP [cytosol] → Zn2+ [cytosol] + ADP [cytosol] + Phosphate [cytosol] + H+ [cytosol]
   Genes: MCZ7579063.1

74. ZN2t4
   K+ [extracellular space] + Zn2+ [cytosol] + H+ [extracellular space] ⇌ K+ [cytosol] + Zn2+ [extracellular space] + H+ [cytosol]
   Genes: MCZ7576612.1

75. zinc (Zn+2) transport via diffusion (extracellular to periplasm)
   Zn2+ [cytosol] → Zn2+ [extracellular space]

76. magnesium transport in/out via permease (no H+), EC 1.A.35.-.-
   Mg [cytosol] ⇌ Mg [extracellular space]
   Genes: MCZ7577655.1

77. Mg2+-importing ATPase, EC 3.6.3.2, 7.2.2.m
   H2O [cytosol] + ATP [cytosol] + Mg [extracellular space] → ADP [cytosol] + Phosphate [cytosol] + H+ [cytosol] + Mg [cytosol]

78. magnesium (Mg+2) transport in/out via proton antiport (periplasm)
   2 H+ [cytosol] + Mg [extracellular space] → 2 H+ [extracellular space] + Mg [cytosol]